Glycerophospholipid Metabolism in Escherichia coli str. K-12 substr. MG1655
Subsystem of iteration3_140601_iDMisotopomer_WTEColi_113C80_U13C20_01_OxicWtGlc (dmccloskey/SBaaS), a genome-scale metabolic model of Escherichia coli str. K-12 substr. MG1655. It holds 12 reactions and 2 genes.

1. cardiolipin synthase (periplasmic, n-C16:0) (CLPNS160pp)
   2 Phosphatidylglycerol (dihexadecanoyl, n-C16:0) → cardiolipin (tetrahexadecanoyl, n-C16:0) + Glycerol  (periplasm)
   Genes: clsB or clsA

2. cardiolipin synthase (periplasmic, n-C16:1) (CLPNS161pp)
   2 Phosphatidylglycerol (dihexadec-9-enoyl, n-C16:1) → cardiolipin (tetrahexadec-9-enoyl, n-C16:1) + Glycerol  (periplasm)
   Genes: clsA or clsB

3. cardiolipin synthase (periplasmic, n-C18:1) (CLPNS181pp)
   2 Phosphatidylglycerol (dioctadec-11-enoyl, n-C18:1) → cardiolipin (tetraoctadec-11-enoyl, n-C18:1) + Glycerol  (periplasm)
   Genes: clsB or clsA

4. GLYCPHOSPHOLIPID_4
   CTP + H+ + Glycerol 3-phosphate + 2 cis-hexadec-9-enoyl-[acyl-carrier protein] (n-C16:1) → Diphosphate + 2 acyl carrier protein + CDP-1,2-dihexadec-9-enoylglycerol  (cytosol)

5. GLYCPHOSPHOLIPID_9
   H2O + Glycerol 3-phosphate + CDP-1,2-dihexadec-9-enoylglycerol → Phosphatidylglycerol (dihexadec-9-enoyl, n-C16:1) + Phosphate + H+ + CMP  (cytosol)

6. GLYCPHOSPHOLIPID_6
   L-Serine + CDP-1,2-dihexadec-9-enoylglycerol → phosphatidylethanolamine (dihexadec-9enoyl, n-C16:1) + CO2 + CMP  (cytosol)

7. GLYCPHOSPHOLIPID_1
   CTP + H+ + Glycerol 3-phosphate + 2 cis-octadec-11-enoyl-[acyl-carrier protein] (n-C18:1) → Diphosphate + 2 acyl carrier protein + CDP-1,2-dioctadec-11-enoylglycerol  (cytosol)

8. GLYCPHOSPHOLIPID_2
   L-Serine + CDP-1,2-dioctadec-11-enoylglycerol → phosphatidylethanolamine (dioctadec-11-enoyl, n-C18:1) + CO2 + CMP  (cytosol)

9. GLYCPHOSPHOLIPID_5
   H2O + Glycerol 3-phosphate + CDP-1,2-dioctadec-11-enoylglycerol → Phosphatidylglycerol (dioctadec-11-enoyl, n-C18:1) + Phosphate + H+ + CMP  (cytosol)

10. GLYCPHOSPHOLIPID_8
   CTP + H+ + Glycerol 3-phosphate + 2 Palmitoyl-ACP (n-C16:0ACP) → Diphosphate + 2 acyl carrier protein + CDP-1,2-dihexadecanoylglycerol  (cytosol)

11. GLYCPHOSPHOLIPID_7
   L-Serine + CDP-1,2-dihexadecanoylglycerol → phosphatidylethanolamine (dihexadecanoyl, n-C16:0) + CO2 + CMP  (cytosol)

12. GLYCPHOSPHOLIPID_3
   H2O + Glycerol 3-phosphate + CDP-1,2-dihexadecanoylglycerol → Phosphatidylglycerol (dihexadecanoyl, n-C16:0) + Phosphate + H+ + CMP  (cytosol)

Genes: clsB, clsA